One subsystem of CP012830 (sDiegoMart/coralme), a genome-scale metabolic model of an organism or community that the file does not name: 40 reactions and 24 genes.
The model file names no subsystems; reactions are grouped by the subsystem or pathway that their identifiers have in BiGG, VMH, KEGG or MetaCyc, so a group may be only a fragment of its pathway.

1. Acyl-CoA dehydrogenase (hexanoyl-CoA), EC 1.3.99.3, 1.3.8.1, 1.3.99.-
   FAD + Hexanoyl-CoA (n-C6:0CoA) <=> FADH2 + Trans-Hex-2-enoyl-CoA  (cytosol)
   Genes: G_PA14_31540 [AO353_25680] or G_PA14_27730 [AO353_01500] or G_PA14_66350 [AO353_12805]

2. 3-hydroxyacyl-CoA dehydratase (3-hydroxyhexanoyl-CoA), EC 4.2.1.17, 4.2.1.74, 1.1.1.35, 5.1.2.3, 5.3.3.8
   (S)-3-Hydroxyhexanoyl-CoA <=> H2O + Trans-Hex-2-enoyl-CoA  (cytosol)
   Genes: G_PA14_25080 [AO353_00510] or G_PA14_42080 [AO353_01155] or G_PA14_41950 [AO353_01135] or G_PA14_56250 [AO353_03780]

3. Acyl-CoA dehydrogenase (octanoyl-CoA), EC 1.3.3.6, 1.3.8.7, 1.3.8.8, 1.3.99.-, 1.3.99.3
   FAD + Octanoyl-CoA (n-C8:0CoA) <=> FADH2 + Trans-Oct-2-enoyl-CoA  (cytosol)
   Genes: G_PA14_27730 [AO353_01500]

4. 3-hydroxyacyl-CoA dehydratase (3-hydroxyoctanoyl-CoA), EC 4.2.1.17, 4.2.1.74, 1.1.1.35, 5.1.2.3, 5.3.3.8
   (S)-3-Hydroxyoctanoyl-CoA <=> H2O + Trans-Oct-2-enoyl-CoA  (cytosol)
   Genes: G_PA14_25080 [AO353_00510] or G_PA14_42080 [AO353_01155] or G_PA14_41950 [AO353_01135] or G_PA14_56250 [AO353_03780]

5. Acyl-CoA dehydrogenase (dodecanoyl-CoA), EC 1.3.3.6, 1.3.8.7, 1.3.8.8, 1.3.99.-, 1.3.99.3
   FAD + Dodecanoyl-CoA (n-C12:0CoA) => FADH2 + Trans-Dodec-2-enoyl-CoA  (cytosol)
   Genes: G_PA14_27730 [AO353_01500] or G_PA14_31580 [AO353_20380]

6. 3-hydroxyacyl-CoA dehydratase (3-hydroxydodecanoyl-CoA), EC 4.2.1.17, 4.2.1.74, 1.1.1.35, 5.1.2.3, 5.3.3.8
   (S)-3-Hydroxydodecanoyl-CoA <=> H2O + Trans-Dodec-2-enoyl-CoA  (cytosol)
   Genes: G_PA14_25080 [AO353_00510] or G_PA14_42080 [AO353_01155] or G_PA14_41950 [AO353_01135] or G_PA14_56250 [AO353_03780]

7. Acyl-CoA dehydrogenase (tetradecanoyl-CoA), EC 1.3.3.6, 1.3.8.7, 1.3.8.8, 1.3.8.9, 1.3.99.-, 1.3.99.3
   FAD + Tetradecanoyl-CoA (n-C14:0CoA) <=> FADH2 + Trans-Tetradec-2-enoyl-CoA  (cytosol)
   Genes: G_PA14_27730 [AO353_01500] or G_PA14_31580 [AO353_20380]

8. 3-cis-2-trans-enoyl-CoA isomerase, EC 5.3.3.8, 1.1.1.35, 4.2.1.17, 5.1.2.3
   Tetradecenoyl-CoA (n-C14:1CoA) <=> Trans-Tetradec-2-enoyl-CoA  (cytosol)
   Genes: G_PA14_25080 [AO353_00510]

9. 3-hydroxyacyl-CoA dehydratase (3-hydroxytetradecanoyl-CoA), EC 4.2.1.17, 4.2.1.74, 1.1.1.35, 5.1.2.3, 5.3.3.8
   (S)-3-Hydroxytetradecanoyl-CoA <=> H2O + Trans-Tetradec-2-enoyl-CoA  (cytosol)
   Genes: G_PA14_25080 [AO353_00510] or G_PA14_42080 [AO353_01155] or G_PA14_41950 [AO353_01135] or G_PA14_56250 [AO353_03780]

10. Acyl-CoA dehydrogenase (octadecanoyl-CoA), EC 1.3.99.-
   FAD + Stearoyl-CoA (n-C18:0CoA) <=> FADH2 + Trans-Octadec-2-enoyl-CoA  (cytosol)
   Genes: G_PA14_27730 [AO353_01500] or G_PA14_06600 [AO353_07495]

11. 3-cis-2-trans-enoyl-CoA isomerase, EC 5.3.3.8, 1.1.1.35, 4.2.1.17, 5.1.2.3
   Octadecenoyl-CoA (n-C18:1CoA) <=> Trans-Octadec-2-enoyl-CoA  (cytosol)
   Genes: G_PA14_25080 [AO353_00510]

12. 3-hydroxyacyl-CoA dehydratase (3-hydroxyoctadecanoyl-CoA), EC 4.2.1.134, 4.2.1.17, 1.1.1.35, 5.1.2.3, 5.3.3.8
   (S)-3-Hydroxyoctadecanoyl-CoA <=> H2O + Trans-Octadec-2-enoyl-CoA  (cytosol)
   Genes: G_PA14_25080 [AO353_00510] or G_PA14_42080 [AO353_01155] or G_PA14_41950 [AO353_01135] or G_PA14_56250 [AO353_03780]

13. 3-cis-2-trans-enoyl-CoA isomerase, EC 5.3.3.8, 1.1.1.35, 4.2.1.17, 5.1.2.3
   Hexadecenoyl-CoA (n-C16:1CoA) <=> Trans-Hexadec-2-enoyl-CoA  (cytosol)
   Genes: G_PA14_25080 [AO353_00510]

14. Acyl-CoA dehydrogenase (hexadecanoyl-CoA), EC 1.3.3.6, 1.3.8.7, 1.3.8.8, 1.3.8.9, 1.3.99.-, 1.3.99.3
   Palmitoyl-CoA (n-C16:0CoA) + FAD <=> FADH2 + Trans-Hexadec-2-enoyl-CoA  (cytosol)
   Genes: G_PA14_27730 [AO353_01500] or G_PA14_06600 [AO353_07495]

15. 3-hydroxyacyl-CoA dehydratase (3-hydroxyhexadecanoyl-CoA), EC 4.2.1.17, 4.2.1.74, 1.1.1.35, 5.1.2.3, 5.3.3.8
   (S)-3-Hydroxyhexadecanoyl-CoA <=> H2O + Trans-Hexadec-2-enoyl-CoA  (cytosol)
   Genes: G_PA14_25080 [AO353_00510] or G_PA14_42080 [AO353_01155] or G_PA14_41950 [AO353_01135] or G_PA14_56250 [AO353_03780]

16. 3-hydroxyacyl-CoA dehydratase (3-hydroxybutanoyl-CoA), EC 4.2.1.150, 4.2.1.17, 4.2.1.55, 1.1.1.35, 5.1.2.3, 5.3.3.8
   (S)-3-Hydroxybutanoyl-CoA <=> H2O + Crotonoyl-CoA  (cytosol)
   Genes: G_PA14_25080 [AO353_00510] or G_PA14_42080 [AO353_01155] or G_PA14_41950 [AO353_01135] or G_PA14_56250 [AO353_03780]

17. Acyl-CoA dehydrogenase (butanoyl-CoA), EC 1.3.3.6, 1.3.8.1, 1.3.8.7, 1.3.99.-, 1.3.99.3
   FAD + Butanoyl-CoA <=> FADH2 + Crotonoyl-CoA  (cytosol)
   Genes: G_PA14_27730 [AO353_01500] or G_PA14_31540 [AO353_25680] or G_PA14_66350 [AO353_12805]

18. 3-hydroxyacyl-CoA dehydratase (3-hydroxydecanoyl-CoA), EC 4.2.1.17, 4.2.1.74, 1.1.1.35, 5.1.2.3, 5.3.3.8
   (S)-3-Hydroxydecanoyl-CoA <=> H2O + Trans-Dec-2-enoyl-CoA  (cytosol)
   Genes: G_PA14_25080 [AO353_00510] or G_PA14_42080 [AO353_01155] or G_PA14_41950 [AO353_01135] or G_PA14_56250 [AO353_03780]

19. Acyl-CoA dehydrogenase (decanoyl-CoA), EC 1.3.99.3, 1.3.8.7, 1.3.99.-
   FAD + Decanoyl-CoA (n-C10:0CoA) <=> FADH2 + Trans-Dec-2-enoyl-CoA  (cytosol)
   Genes: G_PA14_27730 [AO353_01500] or G_PA14_31580 [AO353_20380]

20. 3-hydroxyacyl-CoA dehydrogenase (3-oxooctadecanoyl-CoA), EC 1.1.1.35, 4.2.1.17, 5.1.2.3, 5.3.3.8
   NAD+ + (S)-3-Hydroxyoctadecanoyl-CoA => H+ + NADH + 3-Oxooctadecanoyl-CoA  (cytosol)
   Genes: G_PA14_25080 [AO353_00510] or G_PA14_42080 [AO353_01155]

21. Acetyl-CoA acyltransferase (hexadecanoyl-CoA), (r), EC 2.3.1.16
   CoA + 3-Oxooctadecanoyl-CoA <=> Palmitoyl-CoA (n-C16:0CoA) + Acetyl-CoA  (cytosol)
   Genes: G_PA14_25090 [AO353_00505]

22. Acetyl-CoA C-acetyltransferase, EC 2.3.1.9, 2.3.1.16
   2 Acetyl-CoA <=> CoA + Acetoacetyl-CoA  (cytosol)
   Genes: G_PA14_63250 [AO353_13880] or G_PA14_38630 [AO353_27945] or G_PA14_42090 [AO353_01160] or G_PA14_31530 [AO353_25685]

23. Acetyl-CoA C-acyltransferase (butanoyl-CoA) (r), EC 2.3.1.16, 2.3.1.9
   Acetyl-CoA + Butanoyl-CoA <=> CoA + 3-Oxohexanoyl-CoA  (cytosol)
   Genes: G_PA14_63250 [AO353_13880] or G_PA14_25090 [AO353_00505] or G_PA14_42090 [AO353_01160] or G_PA14_31530 [AO353_25685]

24. Acetyl-CoA C-acyltransferase (hexanoyl-CoA) (r), EC 2.3.1.9, 2.3.1.16
   Acetyl-CoA + Hexanoyl-CoA (n-C6:0CoA) <=> CoA + 3-Oxooctanoyl-CoA  (cytosol)
   Genes: G_PA14_25090 [AO353_00505]

25. Acetyl-CoA C-acyltransferase (octanoyl-CoA) (r), EC 2.3.1.16, 2.3.1.9
   Acetyl-CoA + Octanoyl-CoA (n-C8:0CoA) <=> CoA + 3-Oxodecanoyl-CoA  (cytosol)
   Genes: G_PA14_25090 [AO353_00505]

26. Acetyl-CoA C-acyltransferase (tetradecanoyl-CoA) (r), EC 2.3.1.155, 2.3.1.16, 2.3.1.9
   Acetyl-CoA + Tetradecanoyl-CoA (n-C14:0CoA) <=> CoA + 3-Oxohexadecanoyl-CoA  (cytosol)
   Genes: G_PA14_25090 [AO353_00505]

27. Acetyl-CoA carboxylase, EC 6.4.1.2, 6.3.4.14
   ATP + Bicarbonate + Acetyl-CoA => ADP + Phosphate + H+ + Malonyl-CoA  (cytosol)
   Genes: G_PA14_17270 [AO353_16540] and G_PA14_64100 [AO353_13680] and G_PA14_64110 [AO353_13675] and G_PA14_23860 [AO353_20670]

28. Malonyl-CoA-ACP transacylase, EC 2.3.1.-, 2.3.1.0, 2.3.1.39, 2.3.1.85, 2.3.1.86
   Acyl carrier protein + Malonyl-CoA <=> CoA + Malonyl-[acyl-carrier protein]  (cytosol)
   Genes: (G_PA14_02620 [AO353_25315] and G_PA14_25670 [AO353_01360]) or (G_PA14_25670 [AO353_01360] and G_PA14_25650 [AO353_01370])

29. Beta-ketoacyl-ACP synthase, EC 2.3.1.-, 2.3.1.179, 2.3.1.180, 2.3.1.41, 2.3.1.85, 2.3.1.86
   H+ + Malonyl-[acyl-carrier protein] + Acetyl-ACP => CO2 + Acyl carrier protein + Acetoacetyl-ACP  (cytosol)
   Genes: G_PA14_25690 [AO353_01355] or G_PA14_43690 [AO353_01760]

30. Acetyl-CoA ACP transacylase, EC 2.3.1.-, 2.3.1.179, 2.3.1.180, 2.3.1.38, 2.3.1.41, 2.3.1.85, 2.3.1.86
   Acyl carrier protein + Acetyl-CoA <=> CoA + Acetyl-ACP  (cytosol)
   Genes: G_PA14_25670 [AO353_01360] and G_PA14_43690 [AO353_01760]

31. Beta-ketoacyl-ACP synthase (2), EC 2.3.1.180, 2.3.1.207
   H+ + Malonyl-[acyl-carrier protein] + Acetyl-CoA => CoA + CO2 + Acetoacetyl-ACP  (cytosol)
   Genes: G_PA14_21540 [AO353_18230]

32. Acetyl-CoA C-acyltransferase (dodecanoyl-CoA) (r), EC 2.3.1.16, 2.3.1.9
   Acetyl-CoA + Dodecanoyl-CoA (n-C12:0CoA) <=> CoA + 3-Oxotetradecanoyl-CoA  (cytosol)
   Genes: G_PA14_25090 [AO353_00505]

33. 3-hydroxyacyl-CoA dehydrogenase (3-oxododecanoyl-CoA), EC 1.1.1.211, 1.1.1.35, 4.2.1.17, 5.1.2.3, 5.3.3.8
   NAD+ + (S)-3-Hydroxydodecanoyl-CoA => H+ + NADH + 3-Oxododecanoyl-CoA  (cytosol)
   Genes: G_PA14_25080 [AO353_00510] or G_PA14_42080 [AO353_01155]

34. Acetyl-CoA C-acyltransferase (decanoyl-CoA) (r), EC 2.3.1.9, 2.3.1.16
   CoA + 3-Oxododecanoyl-CoA => Acetyl-CoA + Decanoyl-CoA (n-C10:0CoA)  (cytosol)
   Genes: G_PA14_25090 [AO353_00505]

35. 3-hydroxyacyl-CoA dehydrogenase (acetoacetyl-CoA), EC 1.1.1.35, 4.2.1.17, 5.1.2.3, 5.3.3.8
   NAD+ + (S)-3-Hydroxybutanoyl-CoA => H+ + NADH + Acetoacetyl-CoA  (cytosol)
   Genes: G_PA14_25080 [AO353_00510] or G_PA14_42080 [AO353_01155]

36. 3-hydroxyacyl-CoA dehydrogenase (3-oxohexanoyl-CoA), EC 1.1.1.211, 1.1.1.35, 4.2.1.17, 5.1.2.3, 5.3.3.8
   NAD+ + (S)-3-Hydroxyhexanoyl-CoA => H+ + NADH + 3-Oxohexanoyl-CoA  (cytosol)
   Genes: G_PA14_25080 [AO353_00510] or G_PA14_42080 [AO353_01155]

37. 3-hydroxyacyl-CoA dehydrogenase (3-oxooctanoyl-CoA), EC 1.1.1.211, 1.1.1.35, 4.2.1.17, 5.1.2.3, 5.3.3.8
   NAD+ + (S)-3-Hydroxyoctanoyl-CoA => H+ + NADH + 3-Oxooctanoyl-CoA  (cytosol)
   Genes: G_PA14_25080 [AO353_00510] or G_PA14_42080 [AO353_01155]

38. 3-hydroxyacyl-CoA dehydrogenase (3-oxodecanoyl-CoA), EC 1.1.1.211, 1.1.1.35, 4.2.1.17, 5.1.2.3, 5.3.3.8
   NAD+ + (S)-3-Hydroxydecanoyl-CoA => H+ + NADH + 3-Oxodecanoyl-CoA  (cytosol)
   Genes: G_PA14_25080 [AO353_00510] or G_PA14_42080 [AO353_01155]

39. 3-hydroxyacyl-CoA dehydrogenase (3-oxotetradecanoyl-CoA), EC 1.1.1.211, 1.1.1.35, 4.2.1.17, 5.1.2.3, 5.3.3.8
   NAD+ + (S)-3-Hydroxytetradecanoyl-CoA => H+ + NADH + 3-Oxotetradecanoyl-CoA  (cytosol)
   Genes: G_PA14_25080 [AO353_00510] or G_PA14_42080 [AO353_01155]

40. 3-hydroxyacyl-CoA dehydrogenase (3-oxohexadecanoyl-CoA), EC 1.1.1.211, 1.1.1.35, 4.2.1.17, 5.1.2.3, 5.3.3.8
   NAD+ + (S)-3-Hydroxyhexadecanoyl-CoA => H+ + NADH + 3-Oxohexadecanoyl-CoA  (cytosol)
   Genes: G_PA14_25080 [AO353_00510] or G_PA14_42080 [AO353_01155]

Subsystem: Membrane Lipid Metabolism